One subsystem of 283166.5 (emmamglass/PATHGENN), a genome-scale metabolic model of Bartonella henselae str. Houston-1: 3 reactions and 1 gene.
The model file names no subsystems; reactions are grouped by the subsystem or pathway that their identifiers have in BiGG, VMH, KEGG or MetaCyc, so a group may be only a fragment of its pathway.
Identifiers like hoh:Hoch_5279 are KEGG genes, often of other species, which seem to stand in for this genome's matching genes.

- Benzoate + NADH + O2 + H+ -> cis-1,2-dihydroxybenzoate + NAD in the cytosol. benzoate 1,2-dioxygenase (EC 1.14.12.10), encoded by hoh:Hoch_5279.
- NADPH + O2 + H+ + Benzoate -> NADP + cis-1,2-dihydroxybenzoate in the cytosol. rxn03898 (EC 1.14.12.10), encoded by hoh:Hoch_5279.
- NADPH + O2 + H+ + 4-Hydroxybenzoate -> H2O + NADP + Protocatechuate in the cytosol. 4-Hydroxybenzoate,Nadph:Oxygen Oxidoreductase (3-Hydroxylating) (EC 1.14.13.2, 1.14.13.33), no gene assigned.

Subsystem: Benzoate degradation